Glycolysis / Gluconeogenesis in an organism or community that the file does not name
Subsystem of LF_bin_7_pep (JianfengLiu1/Biohydrogen_GEMs_iMeta), a genome-scale metabolic model of an organism or community that the file does not name. It holds 14 reactions and 16 genes.
The model file names no subsystems; reactions are grouped by the subsystem or pathway that their identifiers have in BiGG, VMH, KEGG or MetaCyc, so a group may be only a fragment of its pathway.

1. Enolase (ENO), EC 4.2.1.11
   D-Glycerate 2-phosphate <-> H2O + Phosphoenolpyruvate  (cytosol)
   Genes: LF_bin_7_GM001077
   Rhea 10164, 10165; KEGG R00658; MetaNetX MNXR97932

2. Glycine-cleavage complex (GCCc), EC 1.8.1.4
   Dihydrolipolprotein H2S2X + NAD+ -> H+ + Lipoylprotein S2X + NADH  (cytosol)
   Genes: LF_bin_7_GM001194 or (LF_bin_7_GM001194 and LF_bin_7_GM001491 and LF_bin_7_GM001492)
   KEGG R03815; MetaNetX MNXR100069

3. GalMr_2
   Alpha D-glucose <-> D-Glucose  (cytosol)

4. Hexokinase (D-glucose:ATP) (HEX1), EC 2.7.1.1, 2.7.1.2
   ATP + D-Glucose -> ADP + D-Glucose 6-phosphate + H+  (cytosol)
   Genes: LF_bin_7_GM001214
   Rhea 17825, 17826; KEGG R00299; MetaNetX MNXR100612

5. Glucose-6-phosphate isomerase (PGI), EC 5.3.1.9
   D-Glucose 6-phosphate <-> D-Fructose 6-phosphate  (cytosol)
   Genes: LF_bin_7_GM001189
   MetaNetX MNXR102535

6. Phosphofructokinase (PFK), EC 2.7.1.11
   ATP + D-Fructose 6-phosphate -> ADP + D-Fructose 1,6-bisphosphate + H+  (cytosol)
   Genes: LF_bin_7_GM001027 or LF_bin_7_GM001517
   Rhea 16109, 16110; MetaNetX MNXR102507

7. Fructose-bisphosphate aldolase (FBA), EC 4.1.2.13
   D-Fructose 1,6-bisphosphate <-> Dihydroxyacetone phosphate + Glyceraldehyde 3-phosphate  (cytosol)
   Genes: LF_bin_7_GM001314
   Rhea 14729, 14730; KEGG R01068; MetaNetX MNXR99459

8. Triose-phosphate isomerase (TPI), EC 5.3.1.1
   Dihydroxyacetone phosphate <-> Glyceraldehyde 3-phosphate  (cytosol)
   Genes: LF_bin_7_GM000148
   Rhea 18585, 18586; KEGG R01015; MetaNetX MNXR104918

9. Glyceraldehyde-3-phosphate dehydrogenase (GAPD), EC 1.2.1.12, 1.2.1.59
   Glyceraldehyde 3-phosphate + NAD+ + Phosphate <-> 3-Phospho-D-glyceroyl phosphate + H+ + NADH  (cytosol)
   Genes: LF_bin_7_GM000385 or LF_bin_7_GM001312
   Rhea 10300, 10301; KEGG R01061; MetaNetX MNXR100040

10. Glyceraldehyde-3-phosphate dehydrogenase (NAD(P)+) (phosphorylating) (GAPDi_nadp), EC 1.2.1.13, 1.2.1.59
   3-Phospho-D-glyceroyl phosphate + H+ + NADPH -> Glyceraldehyde 3-phosphate + NADP+ + Phosphate  (cytosol)
   Genes: LF_bin_7_GM001312
   Rhea 10296, 10297; KEGG R01063; MetaNetX MNXR100041

11. Phosphoglycerate kinase (PGK), EC 2.7.2.3
   3-Phospho-D-glycerate + ATP <-> 3-Phospho-D-glyceroyl phosphate + ADP  (cytosol)
   Genes: LF_bin_7_GM000148 or LF_bin_7_GM000742
   Rhea 14801, 14802; KEGG R01512; MetaNetX MNXR102538

12. Pyruvate dehydrogenase (PDH), EC 1.2.1.51, 1.2.4.1, 1.8.1.4, 2.3.1.12
   CoA + NAD+ + Pyruvate -> Acetyl-CoA + CO2 + NADH  (cytosol)
   Genes: LF_bin_7_GM001194
   Rhea 28042, 28043; KEGG R00209; MetaNetX MNXR102425

13. Phosphoglycerate mutase (PGM), EC 5.4.2.1, 5.4.2.11, 5.4.2.12
   D-Glycerate 2-phosphate <-> 3-Phospho-D-glycerate  (cytosol)
   Genes: LF_bin_7_GM000402
   Rhea 15901, 15902; KEGG R01518; MetaNetX MNXR102547

14. Pyruvate-ferredoxin oxidoreductase (POR_syn), EC 1.2.7.1, 1.2.7.11
   CoA + 2 Oxidized ferredoxin + Pyruvate -> Acetyl-CoA + CO2 + 2 Reduced ferredoxin + H+  (cytosol)
   Genes: LF_bin_7_GM000956 or (LF_bin_7_GM000287 and LF_bin_7_GM000956)
   KEGG R01196; MetaNetX MNXR103066

Genes: LF_bin_7_GM001077, LF_bin_7_GM001314, LF_bin_7_GM000385, LF_bin_7_GM001312, LF_bin_7_GM001194, LF_bin_7_GM001491, LF_bin_7_GM001492, LF_bin_7_GM001214, LF_bin_7_GM001027, LF_bin_7_GM001517, LF_bin_7_GM001189, LF_bin_7_GM000148, LF_bin_7_GM000742, LF_bin_7_GM000402, LF_bin_7_GM000956, LF_bin_7_GM000287